One subsystem of KBase model GCF_000196835.1, a genome-scale metabolic model of Amycolatopsis mediterranei U32: 15 reactions and 31 genes.
The model file names no subsystems; reactions are grouped by the subsystem or pathway that their identifiers have in BiGG, VMH, KEGG or MetaCyc, so a group may be only a fragment of its pathway.

- H2O + Maltose → 2 D-Glucose in the cytosol. maltose glucohydrolase (EC 3.2.1.20), encoded by AMED_0854 and AMED_6823 and AMED_3189 and AMED_6920.
- Maltose + Maltotetraose ⇌ D-Glucose + Maltopentaose in the cytosol. Amylomaltase (maltotetraose) (EC 2.4.1.25, 2.4.1.8, 3.2.1.20), encoded by AMED_2591.
- Phosphate + TRHL ⇌ D-Glucose + beta-D-Glucose 1-phosphate in the cytosol. alpha,alpha-Trehalose:orthophosphate beta-D-glucosyltransferase (EC 2.4.1.64), encoded by AMED_2978.
- Phosphate + Maltose ⇌ D-Glucose + beta-D-Glucose 1-phosphate in the cytosol. Maltose:phosphate 1-beta-D-glucosyltransferase (EC 2.4.1.8), encoded by AMED_2978.
- Maltose + Maltopentaose ⇌ D-Glucose + Maltohexaose in the cytosol. Amylomaltase (maltopentaose) (EC 2.4.1.25, 2.4.1.8, 3.2.1.20), encoded by AMED_2591.
- Maltose + Amylotriose ⇌ D-Glucose + Maltotetraose in the cytosol. Amylomaltase (maltotriose) (EC 2.4.1.25, 2.4.1.8, 3.2.1.20), encoded by AMED_2591.
- H2O + TRHL ⇌ 2 D-Glucose in the cytosol. alpha,alpha-Trehalose glucohydrolase (EC 3.2.1.28), encoded by AMED_3074.
- beta-D-Glucose 1-phosphate ⇌ beta-D-Glucose 6-phosphate in the cytosol. beta-D-Glucose 1-phosphate 1,6-phosphomutase (EC 5.4.2.6), encoded by AMED_2979.
- Maltose ⇌ TRHL in the cytosol. Maltose alpha-D-glucosylmutase (EC 5.4.99.16), encoded by AMED_2597.
- ATP + Glucose-1-phosphate ⇌ PPi + ADPglucose in the cytosol. ATP:alpha-D-glucose-1-phosphate adenylyltransferase (EC 2.7.7.27), encoded by AMED_4463.
- H2O + CELB → 2 beta-D-Glucose in the cytosol. cellobiose glucohydrolase (EC 3.2.1.21), encoded by (AMED_5251 and AMED_7379 and AMED_4002 and AMED_8369 and AMED_5198 and AMED_1718 and AMED_0086 and AMED_4507 and AMED_7267 and AMED_1295 and AMED_3858 and AMED_8120 and AMED_7698 and AMED_2444 and AMED_8614 and AMED_4348) or (AMED_0939 and AMED_7574).
- H2O + Trehalose 6-phosphate → Phosphate + TRHL in the cytosol. Trehalose-6-phosphate phosphohydrolase (EC 3.1.3.12), encoded by AMED_8670.
- CTP + Glucose-1-phosphate ⇌ PPi + CDP-glucose in the cytosol. CTP:alpha-D-glucose-1-phosphate cytidylyltransferase (EC 2.7.7.33), encoded by AMED_0568.
- H2O + maltose-6-phosphate → D-Glucose + D-glucose-6-phosphate in the cytosol. Maltose-6'-phosphate 6-phosphoglucohydrolase (EC 3.2.1.122), encoded by AMED_1342.
- H2O + CELB → 2 D-Glucose in the cytosol. cellobiose glucohydrolase (EC 3.2.1.21, 3.2.1.74), encoded by AMED_5251 and AMED_7379 and AMED_4002 and AMED_1718 and AMED_8369 and AMED_5198 and AMED_0086 and AMED_4507 and AMED_7267 and AMED_1295 and AMED_3858 and AMED_8120 and AMED_7698 and AMED_2444 and AMED_8614 and AMED_4348.

Genes: AMED_0854, AMED_6823, AMED_3189, AMED_6920, AMED_2591, AMED_2597, AMED_4463, AMED_2978, AMED_5251, AMED_7379, AMED_4002, AMED_8369, AMED_5198, AMED_1718, AMED_0086, AMED_4507, AMED_7267, AMED_1295, AMED_3858, AMED_8120, AMED_7698, AMED_2444, AMED_8614, AMED_4348, AMED_0939, AMED_7574, AMED_8670, AMED_2979, AMED_0568, AMED_1342, AMED_3074

Subsystem: Starch and sucrose metabolism